Alanine, aspartate and glutamate metabolism - Sphingomonas sp. NIBR02145
KEGG pathway spnb00250
Organism: Sphingomonas sp. NIBR02145 (Prokaryotes > Bacteria > Alphaproteobacteria > Sphingomonas)
Projected from a reference pathway through KEGG orthologs, so not all of it need apply to this organism.
Only part of this genome's gene assignments is listed here.
Class: Metabolism > Amino acid metabolism

Reactions:
  Succinate semialdehyde => Succinate. Succinate semialdehyde + NAD+ + H2O <=> Succinate + NADH + H+ (R00713, EC 1.2.1.16). Catalysed by succinate-semialdehyde dehydrogenase / glutarate-semialdehyde dehydrogenase: O3305_21435.
  Succinate semialdehyde => Succinate. Succinate semialdehyde + NADP+ + H2O <=> Succinate + NADPH + H+ (R00714, EC 1.2.1.16, 1.2.1.79). Catalysed by succinate-semialdehyde dehydrogenase / glutarate-semialdehyde dehydrogenase: O3305_21435.
  L-Glutamate <=> Ammonia + 2-Oxoglutarate. L-Glutamate + NADP+ + H2O <=> 2-Oxoglutarate + Ammonia + NADPH + H+ (R00248, EC 1.4.1.13). Catalysed by glutamate synthase (NADPH) large chain: gltB (O3305_16150).
  L-Glutamine + 2-Oxoglutarate => L-Glutamate. 2 L-Glutamate + NADP+ <=> L-Glutamine + 2-Oxoglutarate + NADPH + H+ (R00114, EC 1.4.1.13). Catalysed by glutamate synthase (NADPH) large chain: gltB.
  L-Glutamate => L-Glutamine. ATP + L-Glutamate + Ammonia <=> ADP + Orthophosphate + L-Glutamine (R00253, EC 6.3.1.2). Catalysed by glutamine synthetase: glnA (O3305_10960).
  L-Glutamine => Ammonia + L-Glutamate. L-Glutamine + H2O <=> L-Glutamate + Ammonia (R00256, EC 3.5.1.2, 6.3.5.5). Catalysed by carbamoyl-phosphate synthase large subunit: carB (O3305_04280); carbamoyl-phosphate synthase small subunit: carA (O3305_04270); phosphoribosylformylglycinamidine synthase subunit PurQ / glutaminase: purQ (O3305_05935).
  L-Glutamine => Carbamoyl phosphate. 2 ATP + L-Glutamine + HCO3- + H2O <=> 2 ADP + Orthophosphate + L-Glutamate + Carbamoyl phosphate (R00575, EC 6.3.5.5). Catalysed by carbamoyl-phosphate synthase large subunit: carB; carbamoyl-phosphate synthase small subunit: carA.
  L-Glutamine => 5-Phosphoribosylamine. 5-Phosphoribosylamine + Diphosphate + L-Glutamate <=> L-Glutamine + 5-Phospho-alpha-D-ribose 1-diphosphate + H2O (R01072, EC 2.4.2.14). Catalysed by amidophosphoribosyltransferase: purF (O3305_04610).
  (S)-1-Pyrroline-5-carboxylate <=> L-Glutamate. (S)-1-Pyrroline-5-carboxylate + NAD+ + 2 H2O <=> L-Glutamate + NADH + H+ (R00707, EC 1.2.1.88). Catalysed by RHH-type transcriptional regulator, proline utilization regulon repressor / proline dehydrogenase / delta 1-pyrroline-5-carboxylate dehydrogenase: putA (O3305_16115).
  (S)-1-Pyrroline-5-carboxylate <=> L-Glutamate. (S)-1-Pyrroline-5-carboxylate + NADP+ + 2 H2O <=> L-Glutamate + NADPH + H+ (R00708, EC 1.2.1.88). Catalysed by RHH-type transcriptional regulator, proline utilization regulon repressor / proline dehydrogenase / delta 1-pyrroline-5-carboxylate dehydrogenase: putA.
  Pyruvate => L-Alanine. L-Alanine + NAD+ + H2O <=> Pyruvate + Ammonia + NADH + H+ (R00396, EC 1.4.1.1). Catalysed by alanine dehydrogenase: ald (O3305_01395).
  L-Aspartate <=> Oxaloacetate. L-Aspartate + 2-Oxoglutarate <=> Oxaloacetate + L-Glutamate (R00355, EC 2.6.1.1). Catalysed by aspartate aminotransferase: O3305_06355, O3305_15580.
  L-Aspartate => Oxaloacetate. L-Aspartate + H2O + Oxygen <=> Oxaloacetate + Ammonia + Hydrogen peroxide (R00357, EC 1.4.3.16). Catalysed by L-aspartate oxidase: nadB (O3305_15085).
  L-Asparagine => L-Aspartate. L-Asparagine + H2O <=> L-Aspartate + Ammonia (R00485, EC 3.5.1.1). Catalysed by L-asparaginase: O3305_09700; L-asparaginase / beta-aspartyl-peptidase: O3305_07175.
  N6-(1,2-Dicarboxyethyl)-AMP => Fumarate. N6-(1,2-Dicarboxyethyl)-AMP <=> Fumarate + AMP (R01083, EC 4.3.2.2). Catalysed by adenylosuccinate lyase: purB (O3305_11805).
  L-Aspartate => N-(L-Arginino)succinate. ATP + L-Citrulline + L-Aspartate <=> AMP + Diphosphate + N-(L-Arginino)succinate (R01954, EC 6.3.4.5). Catalysed by argininosuccinate synthase: O3305_17555.
  N-(L-Arginino)succinate => Fumarate. N-(L-Arginino)succinate <=> Fumarate + L-Arginine (R01086, EC 4.3.2.1). Catalysed by argininosuccinate lyase: argH (O3305_16040).
